A KEGG organism pathway
Organism: Stieleria bergensis SV_7m_r (Prokaryotes > Bacteria > Planctomycetota > Pirellulales)
The steps and any description are KEGG's general ones. This genome's genes are matched to them by orthology.
Only part of this genome's gene assignments is listed here.

Reactions:
  L-Glutamyl-tRNA(Glu) => (S)-4-Amino-5-oxopentanoate. L-Glutamyl-tRNA(Glu) + NADPH + H+ <=> (S)-4-Amino-5-oxopentanoate + tRNA(Glu) + NADP+ (R04109, EC 1.2.1.70). Catalysed by glutamyl-tRNA reductase: hemA (SV7mr_53490).
  Malonyl-[acp] methyl ester => 3-Ketoglutaryl-[acp] methyl ester. Malonyl-[acp] methyl ester + Malonyl-[acyl-carrier protein] <=> 3-Ketoglutaryl-[acp] methyl ester + CO2 + Acyl-carrier protein (R10115, EC 2.3.1.179). Catalysed by 3-oxoacyl-[acyl-carrier-protein] synthase II: fabF_2 (SV7mr_20620), fabF_4 (SV7mr_45410), fabF_5 (SV7mr_45980).
  Glutaryl-[acp] methyl ester => 3-Ketopimeloyl-[acp] methyl ester. Glutaryl-[acp] methyl ester + Malonyl-[acyl-carrier protein] <=> 3-Ketopimeloyl-[acp] methyl ester + CO2 + Acyl-carrier protein (R10119, EC 2.3.1.179). Catalysed by 3-oxoacyl-[acyl-carrier-protein] synthase II: fabF_2, fabF_4, fabF_5.
  GTP => 2,5-Diamino-6-(5-phospho-D-ribosylamino)pyrimidin-4(3H)-one. GTP + 4 H2O <=> Formate + 2,5-Diamino-6-(5-phospho-D-ribosylamino)pyrimidin-4(3H)-one + 2 Orthophosphate (R00425, EC 3.5.4.25). Catalysed by 3,4-dihydroxy 2-butanone 4-phosphate synthase / GTP cyclohydrolase II: ribBA (SV7mr_03860).
  D-Ribulose 5-phosphate => L-3,4-Dihydroxybutan-2-one 4-phosphate. D-Ribulose 5-phosphate <=> L-3,4-Dihydroxybutan-2-one 4-phosphate + Formate (R07281, EC 4.1.99.12). Catalysed by 3,4-dihydroxy 2-butanone 4-phosphate synthase / GTP cyclohydrolase II: ribBA.
  6,7-Dimethyl-8-(D-ribityl)lumazine => Riboflavin. 2 6,7-Dimethyl-8-(D-ribityl)lumazine <=> Riboflavin + 5-Amino-6-(1-D-ribitylamino)uracil (R00066, EC 2.5.1.9). Catalysed by riboflavin synthase: ribE (SV7mr_28770).
  Thiamin monophosphate => Thiamin diphosphate. ATP + Thiamin monophosphate <=> ADP + Thiamin diphosphate (R00617, EC 2.7.4.16). Catalysed by thiamine-monophosphate kinase: thiL (SV7mr_12470).
  Deamino-NAD+ => NAD+. ATP + Deamino-NAD+ + L-Glutamine + H2O <=> AMP + Diphosphate + NAD+ + L-Glutamate (R00257, EC 6.3.5.1). Catalysed by NAD+ synthase (glutamine-hydrolysing): nadE (SV7mr_38380).
  L-Gulonate => L-Gulono-1,4-lactone. L-Gulono-1,4-lactone + H2O <=> L-Gulonate (R02933, EC 3.1.1.17). Catalysed by gluconolactonase: gnl_1 (SV7mr_06490).
  (S)-Dihydroorotate => Orotate. (S)-Dihydroorotate + NAD+ <=> Orotate + H+ + NADH (R01869, EC 1.3.1.14). Catalysed by dihydroorotate dehydrogenase electron transfer subunit: pyrK (SV7mr_15880); dihydroorotate dehydrogenase (NAD+) catalytic subunit: pyrD_1 (SV7mr_26340).
  Orotate + 5-Phospho-alpha-D-ribose 1-diphosphate => Orotidine 5'-phosphate. Orotidine 5'-phosphate + Diphosphate <=> Orotate + 5-Phospho-alpha-D-ribose 1-diphosphate (R01870, EC 2.4.2.10). Catalysed by orotate phosphoribosyltransferase: pyrE (SV7mr_13100).
  IMP => N6-(1,2-Dicarboxyethyl)-AMP. GTP + IMP + L-Aspartate <=> GDP + Orthophosphate + N6-(1,2-Dicarboxyethyl)-AMP (R01135, EC 6.3.4.4). Catalysed by adenylosuccinate synthase: purA (SV7mr_21190).
  Enzyme N6-(dihydrolipoyl)lysine <=> Enzyme N6-(lipoyl)lysine. Enzyme N6-(dihydrolipoyl)lysine + NAD+ <=> Enzyme N6-(lipoyl)lysine + NADH + H+ (R07618, EC 1.8.1.4). Catalysed by dihydrolipoyl dehydrogenase: lpdA (SV7mr_40810), lpd (SV7mr_45080).

This pathway is Biosynthesis of cofactors - Stieleria bergensis SV_7m_r.
KEGG pathway sber01240
Class: Pathway map

Modules complete in this genome:
  Adenine ribonucleotide biosynthesis, IMP => ADP,ATP (M00049)
